Fluorobenzoate degradation in Escherichia coli MS 146 1
Subsystem of AGORA2 Escherichia coli MS 146 1, a genome-scale metabolic model of Escherichia coli MS 146 1, version 2.01. It holds 3 reactions and 1 gene.

reaction | equation | compartment | EC | gene rule | PMID
3-fluorocyclohexadiene-cis,cis-1,2-diol-1-carboxylate:NAD+oxidoreductase (decarboxylating) | 3-Fluorocyclohexadiene-cis,cis-1,2-diol-1-carboxylate + NAD+ → 3-Fluorocatechol + CO2 + NADH | cytosol | - | WP_000347651.1 | -
4-fluorocyclohexadiene-cis,cis-1,2-diol-1-carboxylate:NAD+oxidoreductase (decarboxylating) | 4-Fluorocyclohexadiene-cis,cis-1,2-diol-1-carboxylate + NAD+ ⇌ 4-Fluorocatechol + CO2 + NADH | cytosol | - | WP_000347651.1 | -
5-Fluorocyclohexadiene-cis,cis-1,2-diol-1-carboxylate:NAD+oxidoreductase (decarboxylating) | 5-Fluorocyclohexadiene-cis,cis-1,2-diol-1-carboxylate + NAD+ ⇌ 4-Fluorocatechol + CO2 + NADH | cytosol | - | WP_000347651.1 | -